One subsystem of Lactobacillus plantarum strain CIF17AN2 (Tjmoutinho/Lactobacillus), a genome-scale metabolic model of Lactiplantibacillus plantarum: 8 reactions and 13 genes.
The model file names no subsystems; reactions are grouped by the subsystem or pathway that their identifiers have in BiGG, VMH, KEGG or MetaCyc, so a group may be only a fragment of its pathway.

1. (S)-2-Methyl-3-oxopropanoyl-CoA:pyruvate carboxyltransferase, EC 2.1.3.1
   Pyruvate + D-methylmalonyl-CoA <-> Oxaloacetate + Propionyl-CoA  (cytosol)
   Genes: 1590_._344_._peg_._801

2. Malonyl-CoA:pyruvate carboxytransferase, EC 2.1.3.1
   Pyruvate + Malonyl-CoA <-> Acetyl-CoA + Oxaloacetate  (cytosol)
   Genes: 1590_._344_._peg_._801

3. propanoyl-CoA:formate C-propanoyltransferase, EC 2.3.1.-, 2.3.1.54
   CoA + 2-Oxobutyrate <-> Formate + Propionyl-CoA  (cytosol)
   Genes: 1590_._344_._peg_._269

4. propanoyl-CoA:phosphate propanoyltransferase, EC 2.3.1.-, 2.3.1.222, 2.3.1.8
   Phosphate + Propionyl-CoA <-> CoA + Propionyl phosphate  (cytosol)
   Genes: 1590_._344_._peg_._1405

5. ATP:propanoate phosphotransferase, EC 2.7.2.1, 2.7.2.15
   ATP + Propionate <-> ADP + Propionyl phosphate  (cytosol)
   Genes: 1590_._344_._peg_._2837 or 1590_._344_._peg_._383 or 1590_._344_._peg_._460

6. 3-oxopropanoate:NADP+ oxidoreductase (CoA-malonylating), EC 1.2.1.-, 1.2.1.18, 1.2.1.75
   NADP + CoA + 3-Oxopropanoate <-> NADPH + H+ + Malonyl-CoA  (cytosol)
   Genes: 1590_._344_._peg_._2678

7. Propane-1,3-diol:NAD+ 1-oxidoreductase, EC 1.1.1.1, 1.1.1.202
   NADH + H+ + Propanal <-> NAD + Optal  (cytosol)
   Genes: 1590_._344_._peg_._1066

8. 2-Hydroxybutyrate:NAD+ oxidoreductase, EC 1.1.1.27
   NAD + 2-Hydroxybutyrate <-> NADH + H+ + 2-Oxobutyrate  (cytosol)
   Genes: 1590_._344_._peg_._1542 or 1590_._344_._peg_._2072 or 1590_._344_._peg_._2134 or 1590_._344_._peg_._2747 or 1590_._344_._peg_._505

Subsystem: Propanoate metabolism